Glycerophospholipid metabolism in Pseudomonas putida NBRC 14164 (part 1 of 2)
Subsystem of AGORA2 Pseudomonas putida NBRC 14164, a genome-scale metabolic model of Pseudomonas putida NBRC 14164, version 2.01. It holds 180 reactions and 27 genes.
Reactions are grouped by the subsystem they have in other AGORA2 strains.

reaction | equation | compartment | EC | gene rule | PMID
AIHPDCOATA: 14-methyl-hexa-decanoyl-ACP[acyl-carrier-protein] transferase | 14-methyl-hexa-decanoyl-ACP + CoA <=> acyl carrier protein + fa12coa,Anteiso-C17:0 CoA Anteisoheptadecanoyl-CoA | cytoplasm | 2.3.1.180 | mdcH [PP4_RS11995] or fabD [PP4_RS19510] | -
2MBCOATA: 2-methylbutanoyl-CoA[acyl-carrier-protein] transferase | 2-methylbutanoyl-CoA(4-) + acyl carrier protein <=> 2-methylbutanoyl-ACP,2-methylbutyryl-ACP + CoA | cytoplasm | 2.3.1.180 | fabD [PP4_RS19510] or mdcH [PP4_RS11995] | -
AIPDCOATA: 12-methyl-tetra-decanoyl-ACP[acyl-carrier-protein] transferase | 12-methyl-tetra-decanoyl-ACP + CoA <=> acyl carrier protein + fa4coa,Anteiso-C15:0 CoA Anteisopentadecanoyl-CoA | cytoplasm | 2.3.1.180 | fabD [PP4_RS19510] or mdcH [PP4_RS11995] | -
IBCOATA: 2-methylpropionyl-CoA[acyl-carrier-protein] transferase | acyl carrier protein + isobutyryl-CoA(4-) <=> 2-methylpropionyl-ACP,isobutyryl-ACP + CoA | cytoplasm | 2.3.1.180 | fabD [PP4_RS19510] or mdcH [PP4_RS11995] | -
IHDCOATA: 14-methyl-pentadecanoyl-ACP[acyl-carrier-protein] transferase | 14-methyl-pentadecanoyl-ACP + CoA <=> acyl carrier protein + fa6coa,Iso-C16:0 CoA Isohexadecanoyl-CoA | cytoplasm | 2.3.1.180 | mdcH [PP4_RS11995] or fabD [PP4_RS19510] | -
IHPDCOATA: 15-methyl-hexa-decanoyl-ACP[acyl-carrier-protein] transferase | 15-methyl-hexa-decanoyl-ACP + CoA <=> acyl carrier protein + fa11coa, Iso-C17:0 CoA Isoheptadecanoyl-CoA | cytoplasm | 2.3.1.180 | fabD [PP4_RS19510] or mdcH [PP4_RS11995] | -
IPDCOATA: 13-methyl-tetra-decanoyl-ACP[acyl-carrier-protein] transferase | 13-methyl-tetra-decanoyl-ACP + CoA <=> acyl carrier protein + fa3coa,Iso-C15:0 CoA Isopentadecanoyl-CoA | cytoplasm | 2.3.1.180 | fabD [PP4_RS19510] or mdcH [PP4_RS11995] | -
ITDCOATA: 12-methyl-tridecanoyl-ACP[acyl-carrier-protein] transferase | 12-methyl-tridecanoyl-ACP + CoA <=> acyl carrier protein + fa1coa,Iso-C14:0 CoA Isotetradecanoyl-CoA | cytoplasm | 2.3.1.180 | fabD [PP4_RS19510] or mdcH [PP4_RS11995] | -
IVCOATA: 3-methylbutanoyl-CoA[acyl-carrier-protein] transferase | acyl carrier protein + Isovaleryl-CoA <=> 3-methylbutanoyl-ACP,isovaleryl-ACP + CoA | cytoplasm | 2.3.1.180 | fabD [PP4_RS19510] or mdcH [PP4_RS11995] | -
PMTCOATA: hexadecanoyl-ACP[acyl-carrier-protein] transferase | CoA + Palmitoyl-ACP (n-C16:0ACP) <=> acyl carrier protein + Palmitoyl-CoA (n-C16:0CoA) | cytoplasm | 2.3.1.180 | mdcH [PP4_RS11995] or fabD [PP4_RS19510] | -
STCOATA: stearyl-ACP[acyl-carrier-protein] transferase | CoA + Octadecanoyl-ACP (n-C18:0ACP) <=> acyl carrier protein + Stearoyl-CoA (n-C18:0CoA) | cytoplasm | 2.3.1.180 | mdcH [PP4_RS11995] or fabD [PP4_RS19510] | -
TDCOATA: tetradecanoyl-ACP[acyl-carrier-protein] transferase | CoA + Myristoyl-ACP (n-C14:0ACP) <=> acyl carrier protein + Tetradecanoyl-CoA (n-C14:0CoA) | cytoplasm | 2.3.1.180 | fabD [PP4_RS19510] or mdcH [PP4_RS11995] | -
ACOAAGPAT140: myristoyl-1-acylglycerol-3-phosphate O-acyltransferase | 1-tetradecanoyl-sn-glycerol 3-phosphate + Tetradecanoyl-CoA (n-C14:0CoA) => CoA + 1,2-ditetradecanoyl-sn-glycerol 3-phosphate | cytoplasm | 2.3.1.51 | PP4_RS19835 or PP4_RS03510 or PP4_RS04565 or PP4_RS00245 | -
DASYN140: CDP-diacylglycerol synthetase (n-C14:0) | CTP + H+ + 1,2-ditetradecanoyl-sn-glycerol 3-phosphate => CDP-1,2-ditetradecanoylglycerol + Diphosphate | cytoplasm | 2.7.7.41 | PP4_RS21020 or PP4_RS03505 | -
PGSA140: Phosphatidylglycerol synthase (n-C14:0) | CDP-1,2-ditetradecanoylglycerol + Glycerol 3-phosphate => CMP + H+ + Phosphatidylglycerophosphate (ditetradecanoyl, n-C14:0) | cytoplasm | 2.7.8.5 | pgsA [PP4_RS08455] or PP4_RS03530 | -
PGPP140: phosphatidylglycerol phosphate phosphatase (n-C14:0) | H2O + Phosphatidylglycerophosphate (ditetradecanoyl, n-C14:0) => Phosphatidylglycerol (ditetradecanoyl, n-C14:0) + phosphate | cytoplasm | 3.1.3.27 | PP4_RS02860 | -
CLPNS140: myristoyl-cardiolipin synthase | 2 Phosphatidylglycerol (ditetradecanoyl, n-C14:0) <=> cardiolipin (tetratetradecanoyl, n-C14:0) + Glycerol | cytoplasm | 2.7.8.- | PP4_RS04595 or clsB [PP4_RS15330] or cls [PP4_RS27335] or PP4_RS26905 | -
CLPNS160: palmitoyl-cardiolipin synthase | 2 Phosphatidylglycerol (dihexadecanoyl, n-C16:0) <=> cardiolipin (tetrahexadecanoyl, n-C16:0) + Glycerol | cytoplasm | 2.7.8.- | PP4_RS04595 or clsB [PP4_RS15330] or PP4_RS26905 or cls [PP4_RS27335] | -
CLPNS180: stearoyl-cardiolipin synthase | 2 Phosphatidylglycerol (dioctadecanoyl, n-C18:0) <=> cardiolipin (tetraoctadecanoyl, n-C18:0) + Glycerol | cytoplasm | 2.7.8.- | clsB [PP4_RS15330] or PP4_RS04595 or PP4_RS26905 or cls [PP4_RS27335] | -
CLPNSAI15: anteisopentadecanoyl-cardiolipin synthase | 2 Phosphatidylglycerol (12-methyl-tetradecanoyl, anteiso-C15) <=> cardiolipin (12-methyl-tetradecanoyl, anteiso-C15) + Glycerol | cytoplasm | 2.7.8.- | clsB [PP4_RS15330] or PP4_RS04595 or PP4_RS26905 or cls [PP4_RS27335] | -
CLPNSAI17: anteisoheptadecanoyl-cardiolipin synthase | 2 Phosphatidylglycerol (14-methyl-hexadecanoyl, anteiso-C17) <=> cardiolipin (14-methyl-hexadecanoyl, anteiso-C17) + Glycerol | cytoplasm | 2.7.8.- | PP4_RS04595 or clsB [PP4_RS15330] or cls [PP4_RS27335] or PP4_RS26905 | -
CLPNSI14: isotetradecanoyl-cardiolipin synthase | 2 Phosphatidylglycerol (12-methyltridecanoyl, iso-C14) <=> cardiolipin (12-methyl-tridecanoyl, iso-C14) + Glycerol | cytoplasm | 2.7.8.- | clsB [PP4_RS15330] or PP4_RS04595 or cls [PP4_RS27335] or PP4_RS26905 | -
CLPNSI15: isopentadecanoyl-cardiolipin synthase | 2 Phosphatidylglycerol (13-methyltetradecanoyl, iso-C15) <=> cardiolipin (13-methyl-tetradecanoyl, iso-C15) + Glycerol | cytoplasm | 2.7.8.- | PP4_RS04595 or clsB [PP4_RS15330] or PP4_RS26905 or cls [PP4_RS27335] | -
CLPNSI16: isohexadecanoyl-cardiolipin synthase | 2 Phosphatidylglycerol (14-methylpentadecanoyl, iso-C16) <=> cardiolipin (14-methyl-pentadecanoyl, iso-C16) + Glycerol | cytoplasm | 2.7.8.- | clsB [PP4_RS15330] or PP4_RS04595 or PP4_RS26905 or cls [PP4_RS27335] | -
CLPNSI17: isoheptadecanoyl-cardiolipin synthase | 2 Phosphatidylglycerol (15-methyl-hexadecanoyl, iso-C17) <=> cardiolipin (15-methyl-hexadecanoyl, iso-C17) + Glycerol | cytoplasm | 2.7.8.- | PP4_RS04595 or clsB [PP4_RS15330] or PP4_RS26905 or cls [PP4_RS27335] | -
GLYK: Glycerol Kinase | ATP + Glycerol => ADP + Glycerol 3-phosphate + H+ | cytoplasm | 2.7.1.30 | glpK [PP4_RS05175] | -
G3PAT120: glycerol-3-phosphate acyltransferase (C12:0) | Dodecanoyl-ACP (n-C12:0ACP) + Glycerol 3-phosphate => 1-acyl-sn-glycerol 3-phosphate(2-) + acyl carrier protein | cytoplasm | 2.3.1.15 | plsB [PP4_RS21125] or (plsX [PP4_RS19515] and plsY [PP4_RS02150]) | -
AGPAT120: 1-tetradecanoyl-sn-glycerol 3-phosphate O-acyltransferase (n-C12:0) | 1-acyl-sn-glycerol 3-phosphate(2-) + Dodecanoyl-ACP (n-C12:0ACP) => acyl carrier protein + 1,2-didodecanoyl-sn-glycerol 3-phosphate | cytoplasm | 2.3.1.51 | PP4_RS19835 or PP4_RS03510 or PP4_RS04565 or PP4_RS00245 | -
DASYN120: CDP-diacylglycerol synthetase (n-C12:0) | CTP + H+ + 1,2-didodecanoyl-sn-glycerol 3-phosphate => CDP-1,2-didodecanoylglycerol + Diphosphate | cytoplasm | 2.7.7.41 | PP4_RS03505 or PP4_RS21020 | -
PGSA120: Phosphatidylglycerol synthase (n-C12:0) | CDP-1,2-didodecanoylglycerol + Glycerol 3-phosphate => CMP + H+ + Phosphatidylglycerophosphate (didodecanoyl, n-C12:0) | cytoplasm | 2.7.8.5 | PP4_RS03530 or pgsA [PP4_RS08455] | -
PGPP120: phosphatidylglycerol phosphate phosphatase (n-C14:0) | H2O + Phosphatidylglycerophosphate (didodecanoyl, n-C12:0) => Phosphatidylglycerol (didodecanoyl, n-C12:0) + phosphate | cytoplasm | 3.1.3.27 | PP4_RS02860 | -
PSSA120: Phosphatidylserine syntase (n-C12:0) | CDP-1,2-didodecanoylglycerol + L-serine => CMP + H+ + phosphatidylserine (didodecanoyl, n-C12:0) | cytoplasm | 2.7.8.8 | pssA [PP4_RS10810] or pssA [PP4_RS23480] | -
PSD120: Phosphatidylserine decarboxylase (n-C12:0) | H+ + phosphatidylserine (didodecanoyl, n-C12:0) => CO2 + phosphatidylethanolamine (didodecanoyl, n-C12:0) | cytoplasm | 4.1.1.65 | asd [PP4_RS25075] | -
LPLIPAL1A120: Lysophospholipase L1 (2-acylglycerophosphotidate, n-C12:0) | 1-acyl-sn-glycerol 3-phosphate(2-) + H2O => laurate + Glycerol 3-phosphate + H+ | cytoplasm | 3.1.1.5 | PP4_RS06480 or PP4_RS26330 | -
G3PAT140: glycerol-3-phosphate acyltransferase (C14:0) | Glycerol 3-phosphate + Myristoyl-ACP (n-C14:0ACP) => 1-tetradecanoyl-sn-glycerol 3-phosphate + acyl carrier protein | cytoplasm | 2.3.1.15 | plsB [PP4_RS21125] or (plsX [PP4_RS19515] and plsY [PP4_RS02150]) | -
AGPAT140: 1-tetradecanoyl-sn-glycerol 3-phosphate O-acyltransferase (n-C14:0) | 1-tetradecanoyl-sn-glycerol 3-phosphate + Myristoyl-ACP (n-C14:0ACP) => acyl carrier protein + 1,2-ditetradecanoyl-sn-glycerol 3-phosphate | cytoplasm | 2.3.1.51 | PP4_RS19835 or PP4_RS04565 or PP4_RS03510 or PP4_RS00245 | -
LPLIPAL1A140: Lysophospholipase L1 (2-acylglycerophosphotidate, n-C14:0) | 1-tetradecanoyl-sn-glycerol 3-phosphate + H2O => Glycerol 3-phosphate + H+ + tetradecanoate (n-C14:0) | cytoplasm | 3.1.1.5 | PP4_RS26330 or PP4_RS06480 | -
G3PAT141: glycerol-3-phosphate acyltransferase (C14:1) | Glycerol 3-phosphate + cis-tetradec-7-enoyl-[acyl-carrier protein] (n-C14:1) => 1-tetradec-7-enoyl-sn-glycerol 3-phosphate + acyl carrier protein | cytoplasm | 2.3.1.15 | plsB [PP4_RS21125] or (plsY [PP4_RS02150] and plsX [PP4_RS19515]) | -
AGPAT141: 1-tetradec-7-enoyl-sn-glycerol 3-phosphate O-acyltransferase (n-C14:1) | 1-tetradec-7-enoyl-sn-glycerol 3-phosphate + cis-tetradec-7-enoyl-[acyl-carrier protein] (n-C14:1) => acyl carrier protein + 1,2-ditetradec-7-enoyl-sn-glycerol 3-phosphate | cytoplasm | 2.3.1.51 | PP4_RS00245 or PP4_RS19835 or PP4_RS03510 or PP4_RS04565 | -
DASYN141: CDP-diacylglycerol synthetase (n-C14:1) | CTP + H+ + 1,2-ditetradec-7-enoyl-sn-glycerol 3-phosphate => CDP-1,2-ditetradec-7-enoylglycerol + Diphosphate | cytoplasm | 2.7.7.41 | PP4_RS03505 or PP4_RS21020 | -
PGSA141: Phosphatidylglycerol synthase (n-C14:1) | CDP-1,2-ditetradec-7-enoylglycerol + Glycerol 3-phosphate => CMP + H+ + Phosphatidylglycerophosphate (ditetradec-7-enoyl, n-C14:1) | cytoplasm | 2.7.8.5 | pgsA [PP4_RS08455] or PP4_RS03530 | -
PGPP141: phosphatidylglycerol phosphate phosphatase (n-C14:1) | H2O + Phosphatidylglycerophosphate (ditetradec-7-enoyl, n-C14:1) => Phosphatidylglycerol (ditetradec-7-enoyl, n-C14:1) + phosphate | cytoplasm | 3.1.3.27 | PP4_RS02860 | -
PSSA141: Phosphatidylserine syntase (n-C14:1) | CDP-1,2-ditetradec-7-enoylglycerol + L-serine => CMP + H+ + phosphatidylserine (ditetradec-7-enoyl, n-C14:1) | cytoplasm | 2.7.8.8 | pssA [PP4_RS10810] or pssA [PP4_RS23480] | -
PSD141: Phosphatidylserine decarboxylase (n-C14:1) | H+ + phosphatidylserine (ditetradec-7-enoyl, n-C14:1) => CO2 + phosphatidylethanolamine (ditetradec-7-enoyl, n-C14:1) | cytoplasm | 4.1.1.65 | asd [PP4_RS25075] | -
LPLIPAL1A141: Lysophospholipase L1 (2-acylglycerophosphotidate, n-C14:1) | 1-tetradec-7-enoyl-sn-glycerol 3-phosphate + H2O => Glycerol 3-phosphate + H+ + tetradecenoate (n-C14:1) | cytoplasm | 3.1.1.5 | PP4_RS26330 or PP4_RS06480 | -
G3PAT160: glycerol-3-phosphate acyltransferase (C16:0) | Glycerol 3-phosphate + Palmitoyl-ACP (n-C16:0ACP) => 1-hexadecanoyl-sn-glycerol 3-phosphate + acyl carrier protein | cytoplasm | 2.3.1.15 | plsB [PP4_RS21125] or (plsX [PP4_RS19515] and plsY [PP4_RS02150]) | -
ACOAAGPAT160: palmitoyl-1-acylglycerol-3-phosphate O-acyltransferase | 1-hexadecanoyl-sn-glycerol 3-phosphate + Palmitoyl-CoA (n-C16:0CoA) => CoA + 1,2-dihexadecanoyl-sn-glycerol 3-phosphate | cytoplasm | 2.3.1.51 | PP4_RS00245 or PP4_RS19835 or PP4_RS03510 or PP4_RS04565 | -
DASYN160: CDP-diacylglycerol synthetase (n-C16:0) | CTP + H+ + 1,2-dihexadecanoyl-sn-glycerol 3-phosphate => CDP-1,2-dihexadecanoylglycerol + Diphosphate | cytoplasm | 2.7.7.41 | PP4_RS21020 or PP4_RS03505 | -
PGSA160: Phosphatidylglycerol synthase (n-C16:0) | CDP-1,2-dihexadecanoylglycerol + Glycerol 3-phosphate => CMP + H+ + Phosphatidylglycerophosphate (dihexadecanoyl, n-C16:0) | cytoplasm | 2.7.8.5 | pgsA [PP4_RS08455] or PP4_RS03530 | -
PGPP160: phosphatidylglycerol phosphate phosphatase (n-C16:0) | H2O + Phosphatidylglycerophosphate (dihexadecanoyl, n-C16:0) => Phosphatidylglycerol (dihexadecanoyl, n-C16:0) + phosphate | cytoplasm | 3.1.3.27 | PP4_RS02860 | -
PSSA160: Phosphatidylserine syntase (n-C16:0) | CDP-1,2-dihexadecanoylglycerol + L-serine => CMP + H+ + phosphatidylserine (dihexadecanoyl, n-C16:0) | cytoplasm | 2.7.8.8 | pssA [PP4_RS23480] or pssA [PP4_RS10810] | -
PSD160: Phosphatidylserine decarboxylase (n-C16:0) | H+ + phosphatidylserine (dihexadecanoyl, n-C16:0) => CO2 + phosphatidylethanolamine (dihexadecanoyl, n-C16:0) | cytoplasm | 4.1.1.65 | asd [PP4_RS25075] | -
AGPAT160: 1-hexadecanoyl-sn-glycerol 3-phosphate O-acyltransferase (n-C16:0) | 1-hexadecanoyl-sn-glycerol 3-phosphate + Palmitoyl-ACP (n-C16:0ACP) => acyl carrier protein + 1,2-dihexadecanoyl-sn-glycerol 3-phosphate | cytoplasm | 2.3.1.51 | PP4_RS04565 or PP4_RS03510 or PP4_RS19835 or PP4_RS00245 | -
LPLIPAL1A160: Lysophospholipase L1 (2-acylglycerophosphotidate, n-C16:0) | 1-hexadecanoyl-sn-glycerol 3-phosphate + H2O => Glycerol 3-phosphate + H+ + Hexadecanoate (n-C16:0) | cytoplasm | 3.1.1.5 | PP4_RS06480 or PP4_RS26330 | -
G3PAT161: glycerol-3-phosphate acyltransferase (C16:1) | Glycerol 3-phosphate + cis-hexadec-9-enoyl-[acyl-carrier protein] (n-C16:1) => 1-hexadec-9-enoyl-sn-glycerol 3-phosphate + acyl carrier protein | cytoplasm | 2.3.1.15 | plsB [PP4_RS21125] or (plsX [PP4_RS19515] and plsY [PP4_RS02150]) | -
AGPAT161: 1-hexadec-7-enoyl-sn-glycerol 3-phosphate O-acyltransferase (n-C16:1) | 1-hexadec-9-enoyl-sn-glycerol 3-phosphate + cis-hexadec-9-enoyl-[acyl-carrier protein] (n-C16:1) => acyl carrier protein + 1,2-dihexadec-9-enoyl-sn-glycerol 3-phosphate | cytoplasm | 2.3.1.51 | PP4_RS00245 or PP4_RS19835 or PP4_RS03510 or PP4_RS04565 | -
DASYN161: CDP-diacylglycerol synthetase (n-C16:1) | CTP + H+ + 1,2-dihexadec-9-enoyl-sn-glycerol 3-phosphate => CDP-1,2-dihexadec-9-enoylglycerol + Diphosphate | cytoplasm | 2.7.7.41 | PP4_RS21020 or PP4_RS03505 | -
PGSA161: Phosphatidylglycerol synthase (n-C16:1) | CDP-1,2-dihexadec-9-enoylglycerol + Glycerol 3-phosphate => CMP + H+ + Phosphatidylglycerophosphate (dihexadec-9-enoyl, n-C16:1) | cytoplasm | 2.7.8.5 | pgsA [PP4_RS08455] or PP4_RS03530 | -
PGPP161: phosphatidylglycerol phosphate phosphatase (n-C16:1) | H2O + Phosphatidylglycerophosphate (dihexadec-9-enoyl, n-C16:1) => Phosphatidylglycerol (dihexadec-9-enoyl, n-C16:1) + phosphate | cytoplasm | 3.1.3.27 | PP4_RS02860 | -
PSSA161: Phosphatidylserine syntase (n-C16:1) | CDP-1,2-dihexadec-9-enoylglycerol + L-serine => CMP + H+ + phosphatidylserine (dihexadec-9-enoyl, n-C16:1) | cytoplasm | 2.7.8.8 | pssA [PP4_RS23480] or pssA [PP4_RS10810] | -
PSD161: Phosphatidylserine decarboxylase (n-C16:1) | H+ + phosphatidylserine (dihexadec-9-enoyl, n-C16:1) => CO2 + phosphatidylethanolamine (dihexadec-9enoyl, n-C16:1) | cytoplasm | 4.1.1.65 | asd [PP4_RS25075] | -
LPLIPAL1A161: Lysophospholipase L1 (2-acylglycerophosphotidate, n-C16:1) | 1-hexadec-9-enoyl-sn-glycerol 3-phosphate + H2O => Glycerol 3-phosphate + H+ + Hexadecenoate (n-C16:1) | cytoplasm | 3.1.1.5 | PP4_RS06480 or PP4_RS26330 | -
G3PAT180: glycerol-3-phosphate acyltransferase (C18:0) | Glycerol 3-phosphate + Octadecanoyl-ACP (n-C18:0ACP) => 1-octadecanoyl-sn-glycerol 3-phosphate + acyl carrier protein | cytoplasm | 2.3.1.15 | plsB [PP4_RS21125] or (plsX [PP4_RS19515] and plsY [PP4_RS02150]) | -
ACOAAGPAT180: stearoyl-1-acylglycerol-3-phosphate O-acyltransferase | 1-octadecanoyl-sn-glycerol 3-phosphate + Stearoyl-CoA (n-C18:0CoA) => CoA + 1,2-dioctadecanoyl-sn-glycerol 3-phosphate | cytoplasm | 2.3.1.51 | PP4_RS04565 or PP4_RS03510 or PP4_RS19835 or PP4_RS00245 | -
DASYN180: CDP-diacylglycerol synthetase (n-C18:0) | CTP + H+ + 1,2-dioctadecanoyl-sn-glycerol 3-phosphate => CDP-1,2-dioctadecanoylglycerol + Diphosphate | cytoplasm | 2.7.7.41 | PP4_RS03505 or PP4_RS21020 | -
PGSA180: Phosphatidylglycerol synthase (n-C18:0) | CDP-1,2-dioctadecanoylglycerol + Glycerol 3-phosphate => CMP + H+ + Phosphatidylglycerophosphate (dioctadecanoyl, n-C18:0) | cytoplasm | 2.7.8.5 | pgsA [PP4_RS08455] or PP4_RS03530 | -
PGPP180: phosphatidylglycerol phosphate phosphatase (n-C18:0) | H2O + Phosphatidylglycerophosphate (dioctadecanoyl, n-C18:0) => Phosphatidylglycerol (dioctadecanoyl, n-C18:0) + phosphate | cytoplasm | 3.1.3.27 | PP4_RS02860 | -
PSSA180: Phosphatidylserine syntase (n-C18:0) | CDP-1,2-dioctadecanoylglycerol + L-serine => CMP + H+ + phosphatidylserine (dioctadecanoyl, n-C18:0) | cytoplasm | 2.7.8.8 | pssA [PP4_RS10810] or pssA [PP4_RS23480] | -
PSD180: Phosphatidylserine decarboxylase (n-C18:0) | H+ + phosphatidylserine (dioctadecanoyl, n-C18:0) => CO2 + phosphatidylethanolamine (dioctadecanoyl, n-C18:0) | cytoplasm | 4.1.1.65 | asd [PP4_RS25075] | -
AGPAT180: 1-octadecanoyl-sn-glycerol 3-phosphate O-acyltransferase (n-C18:0) | 1-octadecanoyl-sn-glycerol 3-phosphate + Octadecanoyl-ACP (n-C18:0ACP) => acyl carrier protein + 1,2-dioctadecanoyl-sn-glycerol 3-phosphate | cytoplasm | 2.3.1.51 | PP4_RS03510 or PP4_RS04565 or PP4_RS19835 or PP4_RS00245 | -
LPLIPAL1A180: Lysophospholipase L1 (2-acylglycerophosphotidate, n-C18:0) | 1-octadecanoyl-sn-glycerol 3-phosphate + H2O => Glycerol 3-phosphate + H+ + octadecanoate (n-C18:0) | cytoplasm | 3.1.1.5 | PP4_RS06480 or PP4_RS26330 | -
G3PAT181: glycerol-3-phosphate acyltransferase (C18:1) | Glycerol 3-phosphate + cis-octadec-11-enoyl-[acyl-carrier protein] (n-C18:1) => 1-octadec-11-enoyl-sn-glycerol 3-phosphate + acyl carrier protein | cytoplasm | 2.3.1.15 | plsB [PP4_RS21125] or (plsY [PP4_RS02150] and plsX [PP4_RS19515]) | -
AGPAT181: 1-octadec-7-enoyl-sn-glycerol 3-phosphate O-acyltransferase (n-C18:1) | 1-octadec-11-enoyl-sn-glycerol 3-phosphate + cis-octadec-11-enoyl-[acyl-carrier protein] (n-C18:1) => acyl carrier protein + 1,2-dioctadec-11-enoyl-sn-glycerol 3-phosphate | cytoplasm | 2.3.1.51 | PP4_RS00245 or PP4_RS19835 or PP4_RS03510 or PP4_RS04565 | -
DASYN181: CDP-diacylglycerol synthetase (n-C18:1) | CTP + H+ + 1,2-dioctadec-11-enoyl-sn-glycerol 3-phosphate => CDP-1,2-dioctadec-11-enoylglycerol + Diphosphate | cytoplasm | 2.7.7.41 | PP4_RS03505 or PP4_RS21020 | -
PGSA181: Phosphatidylglycerol synthase (n-C18:1) | CDP-1,2-dioctadec-11-enoylglycerol + Glycerol 3-phosphate => CMP + H+ + Phosphatidylglycerophosphate (dioctadec-11-enoyl, n-C18:1) | cytoplasm | 2.7.8.5 | pgsA [PP4_RS08455] or PP4_RS03530 | -
PGPP181: phosphatidylglycerol phosphate phosphatase (n-C18:1) | H2O + Phosphatidylglycerophosphate (dioctadec-11-enoyl, n-C18:1) => Phosphatidylglycerol (dioctadec-11-enoyl, n-C18:1) + phosphate | cytoplasm | 3.1.3.27 | PP4_RS02860 | -
PSSA181: Phosphatidylserine syntase (n-C18:1) | CDP-1,2-dioctadec-11-enoylglycerol + L-serine => CMP + H+ + phosphatidylserine (dioctadec-11-enoyl, n-C18:1) | cytoplasm | 2.7.8.8 | pssA [PP4_RS10810] or pssA [PP4_RS23480] | -
PSD181: Phosphatidylserine decarboxylase (n-C18:1) | H+ + phosphatidylserine (dioctadec-11-enoyl, n-C18:1) => CO2 + phosphatidylethanolamine (dioctadec-11-enoyl, n-C18:1) | cytoplasm | 4.1.1.65 | asd [PP4_RS25075] | -
LPLIPAL1A181: Lysophospholipase L1 (2-acylglycerophosphotidate, n-C18:1) | 1-octadec-11-enoyl-sn-glycerol 3-phosphate + H2O => Glycerol 3-phosphate + H+ + octadecenoate (n-C18:1) | cytoplasm | 3.1.1.5 | PP4_RS06480 or PP4_RS26330 | -
G3PATAI15: anteisopentadecanoyl-glycerol-3-phosphate O-acyltransferase | fa4coa,Anteiso-C15:0 CoA Anteisopentadecanoyl-CoA + Glycerol 3-phosphate + H+ => 1-anteisopentadecanoyl-sn-glycerol 3-phosphate (12-methyl-tetradecanoyl, anteiso-C15) + CoA | cytoplasm | 2.3.1.15 | plsB [PP4_RS21125] or (plsX [PP4_RS19515] and plsY [PP4_RS02150]) | -
ACOAAGPATAI15: anteisopentadecanoyl-1-acylglycerol-3-phosphate O-acyltransferase | 1-anteisopentadecanoyl-sn-glycerol 3-phosphate (12-methyl-tetradecanoyl, anteiso-C15) + fa4coa,Anteiso-C15:0 CoA Anteisopentadecanoyl-CoA => CoA + H+ + 1,2-dianteisopentadecanoyl-sn-glycerol 3-phosphate (12-methyl-tetradecanoyl, anteiso-C15) | cytoplasm | 2.3.1.51 | PP4_RS00245 or PP4_RS19835 or PP4_RS04565 or PP4_RS03510 | -
DASYNAI15: anteisopentadecanoyl-phosphatidate cytidylyltransferase | CTP + H+ + 1,2-dianteisopentadecanoyl-sn-glycerol 3-phosphate (12-methyl-tetradecanoyl, anteiso-C15) => CDP-1,2-dianteisopentadecanoylglycerol (12-methyl-tetradecanoyl, anteiso-C15) + Diphosphate | cytoplasm | 2.7.7.41 | PP4_RS03505 or PP4_RS21020 | -
PGSAAI15: anteisopentadecanoyl-CDPdiacylglycerolsn-glycerol-3-phosphate 3-phosphatidyltransferase | CDP-1,2-dianteisopentadecanoylglycerol (12-methyl-tetradecanoyl, anteiso-C15) + Glycerol 3-phosphate => CMP + H+ + Phosphatidylglycerophosphate (12-methyl-tetradecanoyl, anteiso-C15) | cytoplasm | 2.7.8.5 | PP4_RS03530 or pgsA [PP4_RS08455] | -
PGPPAI15: anteisopentadecanoyl-Phosphatidylglycerophosphate phosphohydrolase | H2O + Phosphatidylglycerophosphate (12-methyl-tetradecanoyl, anteiso-C15) => Phosphatidylglycerol (12-methyl-tetradecanoyl, anteiso-C15) + phosphate | cytoplasm | 3.1.3.27 | PP4_RS02860 | -
PSSAAI15: anteisopentadecanoyl-CDPdiacylglycerol-serine O-phosphatidyltransferase | CDP-1,2-dianteisopentadecanoylglycerol (12-methyl-tetradecanoyl, anteiso-C15) + L-serine => CMP + H+ + Phosphatidylserine (12-methyl-tetradecanoyl, anteiso-C15) | cytoplasm | 2.7.8.8 | pssA [PP4_RS23480] or pssA [PP4_RS10810] | -
PSDAI15: anteisopentadecanoyl-phosphatidylserine decarboxylase | H+ + Phosphatidylserine (12-methyl-tetradecanoyl, anteiso-C15) => CO2 + Phosphatidylethanolamine (12-methyl-tetradecanoyl, anteiso-C15) | cytoplasm | 4.1.1.65 | asd [PP4_RS25075] | -
G3PATAI17: anteisoheptadecanoyl-glycerol-3-phosphate O-acyltransferase | fa12coa,Anteiso-C17:0 CoA Anteisoheptadecanoyl-CoA + Glycerol 3-phosphate => 1-anteisoheptadecanoyl-sn-glycerol 3-phosphate (14-methyl-hexadecanoyl, anteiso-C17) + CoA | cytoplasm | 2.3.1.15 | plsB [PP4_RS21125] or (plsX [PP4_RS19515] and plsY [PP4_RS02150]) | -
ACOAAGPATAI17: anteisoheptadecanoyl-1-acylglycerol-3-phosphate O-acyltransferase | 1-anteisoheptadecanoyl-sn-glycerol 3-phosphate (14-methyl-hexadecanoyl, anteiso-C17) + fa12coa,Anteiso-C17:0 CoA Anteisoheptadecanoyl-CoA => CoA + 1,2-dianteisoheptadecanoyl-sn-glycerol 3-phosphate (14-methyl-hexadecanoyl, anteiso-C17) | cytoplasm | 2.3.1.51 | PP4_RS00245 or PP4_RS19835 or PP4_RS04565 or PP4_RS03510 | -
DASYNAI17: anteisoheptadecanoyl-phosphatidate cytidylyltransferase | CTP + H+ + 1,2-dianteisoheptadecanoyl-sn-glycerol 3-phosphate (14-methyl-hexadecanoyl, anteiso-C17) => CDP-1,2-dianteisoheptadecanoylglycerol (14-methyl-hexadecanoyl, anteiso-C17) + Diphosphate | cytoplasm | 2.7.7.41 | PP4_RS03505 or PP4_RS21020 | -
PGSAAI17: anteisoheptadecanoyl-CDPdiacylglycerolsn-glycerol-3-phosphate 3-phosphatidyltransferase | CDP-1,2-dianteisoheptadecanoylglycerol (14-methyl-hexadecanoyl, anteiso-C17) + Glycerol 3-phosphate => CMP + H+ + Phosphatidylglycerophosphate (14-methyl-hexadecanoyl, anteiso-C17) | cytoplasm | 2.7.8.5 | pgsA [PP4_RS08455] or PP4_RS03530 | -